Terpenoid backbone biosynthesis in Yarrowia lipolytica
Subsystem of v4.1.2 (JBiaggi/GECKO), a genome-scale metabolic model of Yarrowia lipolytica. It holds 63 reactions and 15 genes.

1. acetyl-CoA C-acetyltransferase (y000103_EXP_1), EC 2.3.1.9
   2.24761e-06 prot_Q6CFB6 + 2 acetyl-CoA → acetoacetyl-CoA + CoA  (cytoplasm)
   Genes: YALI0B08536g

2. hydroxymethylglutaryl CoA synthase (y000559), EC 2.3.3.10
   2.95713 prot_Q6BZW0 + acetoacetyl-CoA + acetyl-CoA + H2O → 3-hydroxy-3-methylglutaryl-CoA + CoA + H+  (cytoplasm)
   Genes: YALI0F30481g
   KEGG R01978
   Note: Reaction included due to orthology and bidirectional BLAST with S. cerevisiae gene, added by getModelFromHomology

3. hydroxymethylglutaryl CoA reductase (y000558), EC 1.1.1.34
   13.0181 prot_Q6C704 + 3-hydroxy-3-methylglutaryl-CoA + 2 H+ + 2 NADPH → (R)-mevalonate + CoA + 2 NADP(+)  (cytoplasm)
   Genes: YALI0E04807g
   KEGG R02082
   Note: Reaction included due to orthology and bidirectional BLAST with S. cerevisiae gene, added by getModelFromHomology

4. mevalonate kinase (atp) (y000735), EC 2.7.1.36
   0.470945 prot_Q6CEF6 + (R)-mevalonate + ATP → (R)-5-phosphomevalonic acid + ADP + H+  (cytoplasm)
   Genes: YALI0B16038g
   KEGG R02245
   Note: Reaction included due to orthology with S. cerevisiae gene, added by getModelFromHomology

5. phosphomevalonate kinase (y000904), EC 2.7.4.2
   3.7031 prot_Q6C6U3 + (R)-5-phosphomevalonic acid + ATP → (R)-5-diphosphomevalonic acid + ADP  (cytoplasm)
   Genes: YALI0E06193g
   KEGG R03245
   Note: Reaction included due to orthology and bidirectional BLAST with S. cerevisiae gene, added by getModelFromHomology

6. mevalonate pyrophoshate decarboxylase (y000739), EC 4.1.1.33
   2.4034 prot_Q6C2S1 + (R)-5-diphosphomevalonic acid + ATP → ADP + CO2 + isopentenyl diphosphate + phosphate  (cytoplasm)
   Genes: YALI0F05632g
   KEGG R01121
   Note: Reaction included due to orthology and bidirectional BLAST with S. cerevisiae gene, added by getModelFromHomology

7. dimethylallyltranstransferase (y000355), EC 2.5.1.1, 2.5.1.10
   10.1346 prot_Q6C6W3 + isopentenyl diphosphate + prenyl diphosphate → diphosphate + geranyl diphosphate  (cytoplasm)
   Genes: YALI0E05753g
   KEGG R01658
   Note: Reaction included due to orthology and bidirectional BLAST with S. cerevisiae gene, added by getModelFromHomology

8. geranyltranstransferase (y000462), EC 2.5.1.1, 2.5.1.10
   10.1346 prot_Q6C6W3 + geranyl diphosphate + isopentenyl diphosphate → farnesyl diphosphate + diphosphate  (cytoplasm)
   Genes: YALI0E05753g
   KEGG R02003
   Note: Reaction included due to orthology and bidirectional BLAST with S. cerevisiae gene, added by getModelFromHomology

9. farnesyltranstransferase (y000373), EC 2.5.1.-, 2.5.1.1, 2.5.1.10, 2.5.1.29
   9.42323 prot_Q6C8T9 + farnesyl diphosphate + isopentenyl diphosphate → geranylgeranyl diphosphate + diphosphate  (cytoplasm)
   Genes: YALI0D17050g
   Evidence: PMID 7665600
   KEGG R02061
   Note: Reaction included due to orthology and bidirectional BLAST with S. cerevisiae gene, added by getModelFromHomology

10. isopentenyl-diphosphate D-isomerase (y000667), EC 5.3.3.2
   0.0002822 prot_Q6C2Y8 + isopentenyl diphosphate → prenyl diphosphate  (cytoplasm)
   Genes: YALI0F04015g
   KEGG R01123
   Note: Reaction included due to orthology and bidirectional BLAST with S. cerevisiae gene, added by getModelFromHomology

11. isopentenyl-diphosphate D-isomerase (reversible) (y000667_REV), EC 5.3.3.2
   0.0002822 prot_Q6C2Y8 + prenyl diphosphate → isopentenyl diphosphate  (cytoplasm)
   Genes: YALI0F04015g
   KEGG R01123
   Note: Reaction included due to orthology and bidirectional BLAST with S. cerevisiae gene, added by getModelFromHomology

12. mevalonate kinase (ctp) (y000736), EC 2.7.1.36
   0.470945 prot_Q6CEF6 + (R)-mevalonate + CTP → (R)-5-phosphomevalonic acid + CDP + H+  (cytoplasm)
   Genes: YALI0B16038g
   Note: Reaction included due to orthology with S. cerevisiae gene, added by getModelFromHomology

13. mevalonate kinase (gtp) (y000737), EC 2.7.1.36
   0.470945 prot_Q6CEF6 + (R)-mevalonate + GTP → (R)-5-phosphomevalonic acid + GDP + H+  (cytoplasm)
   Genes: YALI0B16038g
   Note: Reaction included due to orthology with S. cerevisiae gene, added by getModelFromHomology

14. mevalonate kinase (UTP) (y000738), EC 2.7.1.36
   0.470945 prot_Q6CEF6 + (R)-mevalonate + UTP → (R)-5-phosphomevalonic acid + H+ + UDP  (cytoplasm)
   Genes: YALI0B16038g
   Note: Reaction included due to orthology with S. cerevisiae gene, added by getModelFromHomology

15. acetyl-CoA C-acetyltransferase (y000103_EXP_2), EC 2.3.1.9
   2.29761e-06 prot_Q6L8K7 + 2 acetyl-CoA → acetoacetyl-CoA + CoA  (cytoplasm)
   Genes: YALI0E11099g

16. acetyl-CoA C-acetyltransferase (y000104_EXP_1), EC 2.3.1.9
   2.24761e-06 prot_Q6CFB6 [cytoplasm] + 2 acetyl-CoA [mitochondrion] → acetoacetyl-CoA [mitochondrion] + CoA [mitochondrion]
   Genes: YALI0B08536g

17. hydroxymethylglutaryl CoA synthase (y000560), EC 2.3.3.10
   2.95713 prot_Q6BZW0 [cytoplasm] + acetoacetyl-CoA [mitochondrion] + acetyl-CoA [mitochondrion] + H2O [mitochondrion] → 3-hydroxy-3-methylglutaryl-CoA [mitochondrion] + CoA [mitochondrion] + H+ [mitochondrion]
   Genes: YALI0F30481g
   KEGG R01978
   Note: Reaction included due to orthology and bidirectional BLAST with S. cerevisiae gene, added by getModelFromHomology

18. acetyl-CoA C-acetyltransferase (y000104_EXP_2), EC 2.3.1.9
   2.29761e-06 prot_Q6L8K7 [cytoplasm] + 2 acetyl-CoA [mitochondrion] → acetoacetyl-CoA [mitochondrion] + CoA [mitochondrion]
   Genes: YALI0E11099g

19. trans-pentaprenyltranstransferase (y001047), EC 2.5.1.-
   26.8281 prot_Q6CBH3 [cytoplasm] + isopentenyl diphosphate [mitochondrion] + pentaprenyl diphosphate [mitochondrion] → diphosphate [mitochondrion] + hexaprenyl diphosphate [mitochondrion]
   Genes: YALI0C18755g
   Evidence: PMID 2198286
   KEGG R05613
   Note: Reaction included due to orthology and bidirectional BLAST with S. cerevisiae gene, added by getModelFromHomology

20. CAAX farnesyltransferase (y000249), EC 2.5.1.58
   105.87 prot_Q6C928 + 89.1111 prot_Q6CEF2 + 4-hydroxybenzoate + nonaprenyl diphosphate → diphosphate + 2 H+ + nonaprenyl 4-hydroxybenzoate  (cytoplasm)
   Genes: YALI0D14762g and YALI0B16126g
   Evidence: PMID 1763050
   KEGG R07273
   Note: Reaction included due to orthology with S. cerevisiae gene, added by getModelFromHomology

21. CAAX farnesyltransferase (reversible) (y000249_REV), EC 2.5.1.58
   105.87 prot_Q6C928 + 89.1111 prot_Q6CEF2 + diphosphate + 2 H+ + nonaprenyl 4-hydroxybenzoate → 4-hydroxybenzoate + nonaprenyl diphosphate  (cytoplasm)
   Genes: YALI0D14762g and YALI0B16126g
   Evidence: PMID 1763050
   KEGG R07273
   Note: Reaction included due to orthology with S. cerevisiae gene, added by getModelFromHomology

22. cis-prenyltransferase step 01 (y000281_EXP_1), EC 2.5.1.87
   1.31673 prot_Q6CBH1 [cytoplasm] + farnesyl diphosphate [lipid particle] + isopentenyl diphosphate [lipid particle] → diphosphate [lipid particle] + geranylgeranyl diphosphate [lipid particle]
   Genes: YALI0C18799g
   Evidence: PMID 12702274
   KEGG R02061
   Note: Reaction included due to orthology and bidirectional BLAST with S. cerevisiae gene, added by getModelFromHomology

23. cis-prenyltransferase step 02 (y000282_EXP_1), EC 2.5.1.87
   1.31673 prot_Q6CBH1 [cytoplasm] + geranylgeranyl diphosphate [lipid particle] + isopentenyl diphosphate [lipid particle] → diphosphate [lipid particle] + pentaprenyl diphosphate [lipid particle]
   Genes: YALI0C18799g
   Evidence: PMID 12702274
   KEGG R07475
   Note: Reaction included due to orthology and bidirectional BLAST with S. cerevisiae gene, added by getModelFromHomology

24. cis-prenyltransferase step 03 (y000283_EXP_1), EC 2.5.1.87
   1.31673 prot_Q6CBH1 [cytoplasm] + isopentenyl diphosphate [lipid particle] + pentaprenyl diphosphate [lipid particle] → diphosphate [lipid particle] + hexaprenyl diphosphate [lipid particle]
   Genes: YALI0C18799g
   Evidence: PMID 12702274
   KEGG R05613
   Note: Reaction included due to orthology and bidirectional BLAST with S. cerevisiae gene, added by getModelFromHomology

25. cis-prenyltransferase step 04 (y000284_EXP_1), EC 2.5.1.87
   1.31673 prot_Q6CBH1 [cytoplasm] + hexaprenyl diphosphate [lipid particle] + isopentenyl diphosphate [lipid particle] → diphosphate [lipid particle] + heptaprenyl diphosphate [lipid particle]
   Genes: YALI0C18799g
   Evidence: PMID 12702274
   KEGG R05612
   Note: Reaction included due to orthology and bidirectional BLAST with S. cerevisiae gene, added by getModelFromHomology

26. cis-prenyltransferase step 05 (y000285_EXP_1), EC 2.5.1.87
   1.31673 prot_Q6CBH1 [cytoplasm] + heptaprenyl diphosphate [lipid particle] + isopentenyl diphosphate [lipid particle] → diphosphate [lipid particle] + octaprenyl diphosphate [lipid particle]
   Genes: YALI0C18799g
   Evidence: PMID 12702274
   KEGG R05611
   Note: Reaction included due to orthology and bidirectional BLAST with S. cerevisiae gene, added by getModelFromHomology

27. cis-prenyltransferase step 06 (y000286_EXP_1), EC 2.5.1.87
   1.31673 prot_Q6CBH1 [cytoplasm] + isopentenyl diphosphate [lipid particle] + octaprenyl diphosphate [lipid particle] → diphosphate [lipid particle] + nonaprenyl diphosphate [lipid particle]
   Genes: YALI0C18799g
   Evidence: PMID 12702274
   KEGG R07267
   Note: Reaction included due to orthology and bidirectional BLAST with S. cerevisiae gene, added by getModelFromHomology

28. cis-prenyltransferase step 07 (y000287_EXP_1), EC 2.5.1.87
   1.31673 prot_Q6CBH1 [cytoplasm] + isopentenyl diphosphate [lipid particle] + nonaprenyl diphosphate [lipid particle] → decaprenyl diphosphate [lipid particle] + diphosphate [lipid particle]
   Genes: YALI0C18799g
   Evidence: PMID 12702274
   KEGG R08747
   Note: Reaction included due to orthology and bidirectional BLAST with S. cerevisiae gene, added by getModelFromHomology

29. cis-prenyltransferase step 08 (y000288_EXP_1), EC 2.5.1.87
   1.31673 prot_Q6CBH1 [cytoplasm] + decaprenyl diphosphate [lipid particle] + isopentenyl diphosphate [lipid particle] → diphosphate [lipid particle] + undecaprenyl diphosphate [lipid particle]
   Genes: YALI0C18799g
   Evidence: PMID 12702274
   Note: Reaction included due to orthology and bidirectional BLAST with S. cerevisiae gene, added by getModelFromHomology

30. cis-prenyltransferase step 09 (y000289_EXP_1), EC 2.5.1.87
   1.31673 prot_Q6CBH1 [cytoplasm] + isopentenyl diphosphate [lipid particle] + undecaprenyl diphosphate [lipid particle] → diphosphate [lipid particle] + dodecaprenyl diphosphate [lipid particle]
   Genes: YALI0C18799g
   Evidence: PMID 12702274
   Note: Reaction included due to orthology and bidirectional BLAST with S. cerevisiae gene, added by getModelFromHomology

31. cis-prenyltransferase step 10 (y000290_EXP_1), EC 2.5.1.87
   1.31673 prot_Q6CBH1 [cytoplasm] + dodecaprenyl diphosphate [lipid particle] + isopentenyl diphosphate [lipid particle] → diphosphate [lipid particle] + tridecaprenyl diphosphate [lipid particle]
   Genes: YALI0C18799g
   Evidence: PMID 12702274
   Note: Reaction included due to orthology and bidirectional BLAST with S. cerevisiae gene, added by getModelFromHomology

32. cis-prenyltransferase step 11 (y000291_EXP_1), EC 2.5.1.87
   1.31673 prot_Q6CBH1 [cytoplasm] + isopentenyl diphosphate [lipid particle] + tridecaprenyl diphosphate [lipid particle] → diphosphate [lipid particle] + tetradecaprenyl diphosphate [lipid particle]
   Genes: YALI0C18799g
   Evidence: PMID 12702274
   Note: Reaction included due to orthology and bidirectional BLAST with S. cerevisiae gene, added by getModelFromHomology

33. cis-prenyltransferase step 12 (y000292_EXP_1), EC 2.5.1.87
   1.31673 prot_Q6CBH1 [cytoplasm] + isopentenyl diphosphate [lipid particle] + tetradecaprenyl diphosphate [lipid particle] → diphosphate [lipid particle] + pentadecaprenyl diphosphate [lipid particle]
   Genes: YALI0C18799g
   Evidence: PMID 12702274
   Note: Reaction included due to orthology and bidirectional BLAST with S. cerevisiae gene, added by getModelFromHomology

34. cis-prenyltransferase step 13 (y000293_EXP_1), EC 2.5.1.87
   1.31673 prot_Q6CBH1 [cytoplasm] + isopentenyl diphosphate [lipid particle] + pentadecaprenyl diphosphate [lipid particle] → diphosphate [lipid particle] + hexadecaprenyl diphosphate [lipid particle]
   Genes: YALI0C18799g
   Evidence: PMID 12702274
   Note: Reaction included due to orthology and bidirectional BLAST with S. cerevisiae gene, added by getModelFromHomology

35. cis-prenyltransferase step 14 (y000294_EXP_1), EC 2.5.1.87
   1.31673 prot_Q6CBH1 [cytoplasm] + hexadecaprenyl diphosphate [lipid particle] + isopentenyl diphosphate [lipid particle] → diphosphate [lipid particle] + heptadecaprenyl diphosphate [lipid particle]
   Genes: YALI0C18799g
   Evidence: PMID 12702274
   Note: Reaction included due to orthology and bidirectional BLAST with S. cerevisiae gene, added by getModelFromHomology

36. cis-prenyltransferase step 14 (reversible) (y000294_REV_EXP_1), EC 2.5.1.87
   9.76195 prot_Q6CBH1 [cytoplasm] + diphosphate [lipid particle] + heptadecaprenyl diphosphate [lipid particle] → hexadecaprenyl diphosphate [lipid particle] + isopentenyl diphosphate [lipid particle]
   Genes: YALI0C18799g
   Evidence: PMID 12702274
   Note: Reaction included due to orthology and bidirectional BLAST with S. cerevisiae gene, added by getModelFromHomology

37. cis-prenyltransferase step 14 (y000294_EXP_2), EC 2.5.1.87
   10.8446 prot_Q6C8R7 [cytoplasm] + hexadecaprenyl diphosphate [lipid particle] + isopentenyl diphosphate [lipid particle] → diphosphate [lipid particle] + heptadecaprenyl diphosphate [lipid particle]
   Genes: YALI0D17556g
   Evidence: PMID 12702274
   Note: Reaction included due to orthology and bidirectional BLAST with S. cerevisiae gene, added by getModelFromHomology

38. cis-prenyltransferase step 14 (reversible) (y000294_REV_EXP_2), EC 2.5.1.87
   10.8049 prot_Q6C8R7 [cytoplasm] + diphosphate [lipid particle] + heptadecaprenyl diphosphate [lipid particle] → hexadecaprenyl diphosphate [lipid particle] + isopentenyl diphosphate [lipid particle]
   Genes: YALI0D17556g
   Evidence: PMID 12702274
   Note: Reaction included due to orthology and bidirectional BLAST with S. cerevisiae gene, added by getModelFromHomology

39. cis-prenyltransferase step 01 (y000281_EXP_2), EC 2.5.1.87
   12.8585 prot_Q6C8R7 [cytoplasm] + farnesyl diphosphate [lipid particle] + isopentenyl diphosphate [lipid particle] → diphosphate [lipid particle] + geranylgeranyl diphosphate [lipid particle]
   Genes: YALI0D17556g
   Evidence: PMID 12702274
   KEGG R02061
   Note: Reaction included due to orthology and bidirectional BLAST with S. cerevisiae gene, added by getModelFromHomology

40. cis-prenyltransferase step 02 (y000282_EXP_2), EC 2.5.1.87
   12.8585 prot_Q6C8R7 [cytoplasm] + geranylgeranyl diphosphate [lipid particle] + isopentenyl diphosphate [lipid particle] → diphosphate [lipid particle] + pentaprenyl diphosphate [lipid particle]
   Genes: YALI0D17556g
   Evidence: PMID 12702274
   KEGG R07475
   Note: Reaction included due to orthology and bidirectional BLAST with S. cerevisiae gene, added by getModelFromHomology

41. cis-prenyltransferase step 03 (y000283_EXP_2), EC 2.5.1.87
   12.7366 prot_Q6C8R7 [cytoplasm] + isopentenyl diphosphate [lipid particle] + pentaprenyl diphosphate [lipid particle] → diphosphate [lipid particle] + hexaprenyl diphosphate [lipid particle]
   Genes: YALI0D17556g
   Evidence: PMID 12702274
   KEGG R05613
   Note: Reaction included due to orthology and bidirectional BLAST with S. cerevisiae gene, added by getModelFromHomology

42. cis-prenyltransferase step 04 (y000284_EXP_2), EC 2.5.1.87
   11.9159 prot_Q6C8R7 [cytoplasm] + hexaprenyl diphosphate [lipid particle] + isopentenyl diphosphate [lipid particle] → diphosphate [lipid particle] + heptaprenyl diphosphate [lipid particle]
   Genes: YALI0D17556g
   Evidence: PMID 12702274
   KEGG R05612
   Note: Reaction included due to orthology and bidirectional BLAST with S. cerevisiae gene, added by getModelFromHomology

43. cis-prenyltransferase step 05 (y000285_EXP_2), EC 2.5.1.87
   11.6799 prot_Q6C8R7 [cytoplasm] + heptaprenyl diphosphate [lipid particle] + isopentenyl diphosphate [lipid particle] → diphosphate [lipid particle] + octaprenyl diphosphate [lipid particle]
   Genes: YALI0D17556g
   Evidence: PMID 12702274
   KEGG R05611
   Note: Reaction included due to orthology and bidirectional BLAST with S. cerevisiae gene, added by getModelFromHomology

44. cis-prenyltransferase step 06 (y000286_EXP_2), EC 2.5.1.87
   11.499 prot_Q6C8R7 [cytoplasm] + isopentenyl diphosphate [lipid particle] + octaprenyl diphosphate [lipid particle] → diphosphate [lipid particle] + nonaprenyl diphosphate [lipid particle]
   Genes: YALI0D17556g
   Evidence: PMID 12702274
   KEGG R07267
   Note: Reaction included due to orthology and bidirectional BLAST with S. cerevisiae gene, added by getModelFromHomology

45. cis-prenyltransferase step 07 (y000287_EXP_2), EC 2.5.1.87
   11.3563 prot_Q6C8R7 [cytoplasm] + isopentenyl diphosphate [lipid particle] + nonaprenyl diphosphate [lipid particle] → decaprenyl diphosphate [lipid particle] + diphosphate [lipid particle]
   Genes: YALI0D17556g
   Evidence: PMID 12702274
   KEGG R08747
   Note: Reaction included due to orthology and bidirectional BLAST with S. cerevisiae gene, added by getModelFromHomology

46. cis-prenyltransferase step 08 (y000288_EXP_2), EC 2.5.1.87
   11.242 prot_Q6C8R7 [cytoplasm] + decaprenyl diphosphate [lipid particle] + isopentenyl diphosphate [lipid particle] → diphosphate [lipid particle] + undecaprenyl diphosphate [lipid particle]
   Genes: YALI0D17556g
   Evidence: PMID 12702274
   Note: Reaction included due to orthology and bidirectional BLAST with S. cerevisiae gene, added by getModelFromHomology

47. cis-prenyltransferase step 09 (y000289_EXP_2), EC 2.5.1.87
   11.1464 prot_Q6C8R7 [cytoplasm] + isopentenyl diphosphate [lipid particle] + undecaprenyl diphosphate [lipid particle] → diphosphate [lipid particle] + dodecaprenyl diphosphate [lipid particle]
   Genes: YALI0D17556g
   Evidence: PMID 12702274
   Note: Reaction included due to orthology and bidirectional BLAST with S. cerevisiae gene, added by getModelFromHomology

48. cis-prenyltransferase step 10 (y000290_EXP_2), EC 2.5.1.87
   11.0662 prot_Q6C8R7 [cytoplasm] + dodecaprenyl diphosphate [lipid particle] + isopentenyl diphosphate [lipid particle] → diphosphate [lipid particle] + tridecaprenyl diphosphate [lipid particle]
   Genes: YALI0D17556g
   Evidence: PMID 12702274
   Note: Reaction included due to orthology and bidirectional BLAST with S. cerevisiae gene, added by getModelFromHomology

49. cis-prenyltransferase step 11 (y000291_EXP_2), EC 2.5.1.87
   10.9986 prot_Q6C8R7 [cytoplasm] + isopentenyl diphosphate [lipid particle] + tridecaprenyl diphosphate [lipid particle] → diphosphate [lipid particle] + tetradecaprenyl diphosphate [lipid particle]
   Genes: YALI0D17556g
   Evidence: PMID 12702274
   Note: Reaction included due to orthology and bidirectional BLAST with S. cerevisiae gene, added by getModelFromHomology

50. cis-prenyltransferase step 12 (y000292_EXP_2), EC 2.5.1.87
   10.9396 prot_Q6C8R7 [cytoplasm] + isopentenyl diphosphate [lipid particle] + tetradecaprenyl diphosphate [lipid particle] → diphosphate [lipid particle] + pentadecaprenyl diphosphate [lipid particle]
   Genes: YALI0D17556g
   Evidence: PMID 12702274
   Note: Reaction included due to orthology and bidirectional BLAST with S. cerevisiae gene, added by getModelFromHomology

51. cis-prenyltransferase step 13 (y000293_EXP_2), EC 2.5.1.87
   10.8891 prot_Q6C8R7 [cytoplasm] + isopentenyl diphosphate [lipid particle] + pentadecaprenyl diphosphate [lipid particle] → diphosphate [lipid particle] + hexadecaprenyl diphosphate [lipid particle]
   Genes: YALI0D17556g
   Evidence: PMID 12702274
   Note: Reaction included due to orthology and bidirectional BLAST with S. cerevisiae gene, added by getModelFromHomology

52. cis-prenyltransferase step 15 (y000295_EXP_1), EC 2.5.1.87
   1.31673 prot_Q6CBH1 [cytoplasm] + heptadecaprenyl diphosphate [lipid particle] + isopentenyl diphosphate [lipid particle] → diphosphate [lipid particle] + octadecaprenyl diphosphate [lipid particle]
   Genes: YALI0C18799g
   Evidence: PMID 12702274
   Note: Reaction included due to orthology and bidirectional BLAST with S. cerevisiae gene, added by getModelFromHomology

53. cis-prenyltransferase step 15 (reversible) (y000295_REV_EXP_1), EC 2.5.1.87
   9.60402 prot_Q6CBH1 [cytoplasm] + diphosphate [lipid particle] + octadecaprenyl diphosphate [lipid particle] → heptadecaprenyl diphosphate [lipid particle] + isopentenyl diphosphate [lipid particle]
   Genes: YALI0C18799g
   Evidence: PMID 12702274
   Note: Reaction included due to orthology and bidirectional BLAST with S. cerevisiae gene, added by getModelFromHomology

54. cis-prenyltransferase step 15 (y000295_EXP_2), EC 2.5.1.87
   10.8049 prot_Q6C8R7 [cytoplasm] + heptadecaprenyl diphosphate [lipid particle] + isopentenyl diphosphate [lipid particle] → diphosphate [lipid particle] + octadecaprenyl diphosphate [lipid particle]
   Genes: YALI0D17556g
   Evidence: PMID 12702274
   Note: Reaction included due to orthology and bidirectional BLAST with S. cerevisiae gene, added by getModelFromHomology

55. cis-prenyltransferase step 15 (reversible) (y000295_REV_EXP_2), EC 2.5.1.87
   10.7698 prot_Q6C8R7 [cytoplasm] + diphosphate [lipid particle] + octadecaprenyl diphosphate [lipid particle] → heptadecaprenyl diphosphate [lipid particle] + isopentenyl diphosphate [lipid particle]
   Genes: YALI0D17556g
   Evidence: PMID 12702274
   Note: Reaction included due to orthology and bidirectional BLAST with S. cerevisiae gene, added by getModelFromHomology

56. cis-prenyltransferase step 16 (y000296_EXP_1), EC 2.5.1.87
   1.31673 prot_Q6CBH1 [cytoplasm] + isopentenyl diphosphate [lipid particle] + octadecaprenyl diphosphate [lipid particle] → diphosphate [lipid particle] + nonadecaprenyl diphosphate [lipid particle]
   Genes: YALI0C18799g
   Evidence: PMID 12702274
   Note: Reaction included due to orthology and bidirectional BLAST with S. cerevisiae gene, added by getModelFromHomology

57. cis-prenyltransferase step 17 (y000297_EXP_1), EC 2.5.1.87
   1.31673 prot_Q6CBH1 [cytoplasm] + isopentenyl diphosphate [lipid particle] + nonadecaprenyl diphosphate [lipid particle] → diphosphate [lipid particle] + icosaprenyl diphosphate [lipid particle]
   Genes: YALI0C18799g
   Evidence: PMID 12702274
   Note: Reaction included due to orthology and bidirectional BLAST with S. cerevisiae gene, added by getModelFromHomology

58. cis-prenyltransferase step 18 (y000298_EXP_1), EC 2.5.1.87
   1.31673 prot_Q6CBH1 [cytoplasm] + icosaprenyl diphosphate [lipid particle] + isopentenyl diphosphate [lipid particle] → diphosphate [lipid particle] + henicosaprenyl diphosphate [lipid particle]
   Genes: YALI0C18799g
   Evidence: PMID 12702274
   Note: Reaction included due to orthology and bidirectional BLAST with S. cerevisiae gene, added by getModelFromHomology

59. cis-prenyltransferase step 19 (y000299_EXP_1), EC 2.5.1.87
   1.31673 prot_Q6CBH1 [cytoplasm] + henicosaprenyl diphosphate [lipid particle] + isopentenyl diphosphate [lipid particle] → diphosphate [lipid particle] + docosaprenyl diphosphate [lipid particle]
   Genes: YALI0C18799g
   Evidence: PMID 12702274
   Note: Reaction included due to orthology and bidirectional BLAST with S. cerevisiae gene, added by getModelFromHomology

60. cis-prenyltransferase step 19 (y000299_EXP_2), EC 2.5.1.87
   10.6831 prot_Q6C8R7 [cytoplasm] + henicosaprenyl diphosphate [lipid particle] + isopentenyl diphosphate [lipid particle] → diphosphate [lipid particle] + docosaprenyl diphosphate [lipid particle]
   Genes: YALI0D17556g
   Evidence: PMID 12702274
   Note: Reaction included due to orthology and bidirectional BLAST with S. cerevisiae gene, added by getModelFromHomology

61. cis-prenyltransferase step 18 (y000298_EXP_2), EC 2.5.1.87
   10.709 prot_Q6C8R7 [cytoplasm] + icosaprenyl diphosphate [lipid particle] + isopentenyl diphosphate [lipid particle] → diphosphate [lipid particle] + henicosaprenyl diphosphate [lipid particle]
   Genes: YALI0D17556g
   Evidence: PMID 12702274
   Note: Reaction included due to orthology and bidirectional BLAST with S. cerevisiae gene, added by getModelFromHomology

62. cis-prenyltransferase step 17 (y000297_EXP_2), EC 2.5.1.87
   10.7371 prot_Q6C8R7 [cytoplasm] + isopentenyl diphosphate [lipid particle] + nonadecaprenyl diphosphate [lipid particle] → diphosphate [lipid particle] + icosaprenyl diphosphate [lipid particle]
   Genes: YALI0D17556g
   Evidence: PMID 12702274
   Note: Reaction included due to orthology and bidirectional BLAST with S. cerevisiae gene, added by getModelFromHomology

63. cis-prenyltransferase step 16 (y000296_EXP_2), EC 2.5.1.87
   10.7698 prot_Q6C8R7 [cytoplasm] + isopentenyl diphosphate [lipid particle] + octadecaprenyl diphosphate [lipid particle] → diphosphate [lipid particle] + nonadecaprenyl diphosphate [lipid particle]
   Genes: YALI0D17556g
   Evidence: PMID 12702274
   Note: Reaction included due to orthology and bidirectional BLAST with S. cerevisiae gene, added by getModelFromHomology